One subsystem of Path2Models BMID000000141981, a genome-scale metabolic model of Bifidobacterium adolescentis (strain ATCC 15703 / DSM 20083 / NCTC 11814 / E194a): 18 reactions and 17 genes.
The model assigns no subsystems; reactions are grouped by the KEGG pathway of their KEGG reaction, so a group may be only a fragment of its pathway. Arrows are two-way because the pipeline did not curate directions.

- H(+) + hydrogen peroxide + Iminoaspartate <-> dioxygen + L-aspartate(1-) in the intracellular. L-aspartate:oxygen oxidoreductase (EC 1.4.3.16), encoded by MetaCyc_GHPT_625_MONOMER. KEGG R00481.
- Iminoaspartate + glycerone phosphate <-> 2 H2O + quinolinate(2-) + phosphate in the intracellular. glycerone phosphate:iminosuccinate alkyltransferase (cyclizing) (EC 2.5.1.72), no gene assigned. KEGG R04292.
- 2 H(+) + 5-phosphoribosyl diphosphate + quinolinate(2-) <-> diphosphate(3-) + CO(2) + nicotinate beta-D-ribonucleotide in the intracellular. Nicotinate-nucleotide:pyrophosphate phosphoribosyltransferase (carboxylating) (EC 2.4.2.19), no gene assigned. KEGG R03348.
- H2O + deamido-NAD(2-) <-> 2 H(+) + AMP + nicotinate beta-D-ribonucleotide in the intracellular. Deamino-NAD+ nucleotidohydrolase (EC 3.6.1.22, 3.6.1.9), encoded by nudC. KEGG R03004.
- H(+) + nicotinate beta-D-ribonucleotide + ATP <-> diphosphate(3-) + deamido-NAD(2-) in the intracellular. ATP:nicotinamide-nucleotide adenylyltransferase (EC 2.7.7.1, 2.7.7.18), encoded by nadD or MetaCyc_GHPT_946_MONOMER. KEGG R03005.
- H2O + ATP + deamido-NAD(2-) + L-glutamine zwitterion <-> H(+) + diphosphate(3-) + AMP + NAD(+) + L-glutamate in the intracellular. Deamido-NAD+:L-glutamine amido-ligase (AMP-forming) (EC 6.3.1.5, 6.3.5.1), encoded by BAD_0994 or MetaCyc_GHPT_1041_MONOMER. KEGG R00257.
- H2O + NAD(+) <-> 2 H(+) + AMP + beta-nicotinamide D-ribonucleotide in the intracellular. NAD+ phosphohydrolase (EC 3.6.1.22, 3.6.1.9, 6.5.1.2), encoded by nudC. KEGG R00103.
- H(+) + ATP + beta-nicotinamide D-ribonucleotide <-> diphosphate(3-) + NAD(+) in the intracellular. ATP:nicotinamide-nucleotide adenylyltransferase (EC 2.7.7.1, 2.7.7.18), encoded by nadD. KEGG R00137.
- H(+) + NADP(+) + ADP <-> ATP + NAD(+) in the intracellular. ATP:NAD+ 2'-phosphotransferase (EC 2.7.1.23), encoded by BAD_RS04865 or BAD_RS03865 or BAD_RS03875 or MetaCyc_GHPT_955_MONOMER. KEGG R00104.
- NADPH + NAD(+) <-> NADH(2-) + NADP(+) in the intracellular. NADPH:NAD+ oxidoreductase (EC 1.6.1.1, 1.6.1.2), encoded by BAD_RS03865 or BAD_RS03875 or BAD_RS04865 or MetaCyc_GHPT_761_MONOMER or MetaCyc_GHPT_762_MONOMER. KEGG R00112.
- H2O + NADP(+) <-> NAD(+) + phosphate in the intracellular. NADP+ 2'-phosphohydrolase (EC 3.1.3.-), no gene assigned. KEGG R00118.
- H(+) + diphosphate(3-) + AMP + NAD(+) <-> NH4(+) + ATP + deamido-NAD(2-) in the intracellular. deamido-NAD+:ammonia ligase (AMP-forming) (EC 6.3.1.5, 6.3.5.1), encoded by BAD_0994 or MetaCyc_GHPT_1041_MONOMER. KEGG R00189.
- H2O + nicotinamide <-> NH4(+) + nicotinate in the intracellular. Nicotinamide amidohydrolase (EC 3.5.1.19), encoded by MetaCyc_GHPT_1516_MONOMER. KEGG R01268.
- H(+) + nicotinate + 5-phosphoribosyl diphosphate <-> diphosphate(3-) + nicotinate beta-D-ribonucleotide in the intracellular. Nicotinate D-ribonucleotide:diphosphate phosphoribosyltransferase (EC 2.4.2.11), encoded by BAD_RS01200 or MetaCyc_GHPT_236_MONOMER. KEGG R01724.
- H2O + beta-nicotinamide D-ribonucleotide <-> NH4(+) + nicotinate beta-D-ribonucleotide in the intracellular. Nicotinamide-D-ribonucleotide amidohydrolase (EC 3.5.1.42), encoded by MetaCyc_GHPT_1074_MONOMER. KEGG R02322.
- H2O + NAD(+) <-> H(+) + nicotinamide + ADP-D-ribose in the intracellular. NAD nucleosidase, mitochondrial (EC 3.2.2.5, 3.2.2.6, 3.5.1.-), no gene assigned. KEGG R00102.
- H(+) + nicotinamide + beta-D-ribose <-> beta-nicotinamide D-riboside + H2O in the intracellular. N-ribosylnicotinamide ribohydrolase (EC 3.2.2.1, 3.2.2.3), encoded by BAD_RS07815. KEGG R01273.
- H2O + beta-nicotinamide D-ribonucleotide <-> H(+) + nicotinamide + D-ribose 5-phosphate in the intracellular. Nicotinamide D-ribonucleotide phosphoribohydrolase (EC 3.2.2.14), no gene assigned. KEGG R01270.

Subsystem: Nicotinate and nicotinamide metabolism